Cardiolipin Biosynthesis CL(8:0/10:0/i-14:0/16:0) (SMP0228398)

Organism: Homo sapiens
Category: Metabolite Pathway / Metabolic

Reactions among these elements
1. Dihydroxyacetone phosphate + NADH => Glycerol 3-phosphate + NAD; catalysed by Glycerol-3-phosphate dehydrogenase [NAD(+)], cytoplasmic (GPD1)
2. Octanoyl-CoA + Glycerol 3-phosphate => Coenzyme A + LysoPA(8:0/0:0); catalysed by Glycerol-3-phosphate acyltransferase (GPAM)

Proteins
Glycerol-3-phosphate dehydrogenase [NAD(+)], cytoplasmic (GPD1, P21695); 1-Acyl-sn-glycerol-3-phosphate acyltransferase epsilon (AGPAT5, Q9NUQ2); Phosphatidate cytidylyltransferase 2 (CDS2, O95674); CDP-diacylglycerol--glycerol-3-phosphate 3-phosphatidyltransferase, mitochondrial (PGS1, Q32NB8); Phosphatidylglycerophosphatase and protein-tyrosine phosphatase 1 (PTPMT1, Q8WUK0); Cardiolipin synthase (CRLS1, Q9UJA2); Glycerol-3-phosphate acyltransferase

Genes in the diagram
GPAM

Metabolites
Coenzyme A; Cytidine monophosphate; Cytidine triphosphate; Decanoyl-CoA; Dihydroxyacetone phosphate; Glycerol 3-phosphate; Hydrogen Ion; LysoPA(8:0/0:0); NAD; NADH; Octanoyl-CoA; PA(8:0/10:0); PG(16:0/16:0); Phosphate; Pyrophosphate; Water

Description
Cardiolipin (CL) is an important component of the inner mitochondrial membrane where it constitutes about 20% of the total lipid composition. It is essential for the optimal function of numerous enzymes that are involved in mitochondrial energy metabolism (Wikipedia). Cardiolipin biosynthesis occurs mainly in the mitochondria, but there also exists an alternative synthesis route for CDP-diacylglycerol that takes place in the endoplasmic reticulum. This second route may supplement this pathway. All membrane-localized enzymes are coloured dark green in the image. First, dihydroxyacetone phosphate (or glycerone phosphate) from glycolysis is used by the cytosolic enzyme glycerol-3-phosphate dehydrogenase [NAD(+)] to synthesize sn-glycerol 3-phosphate. Second, the mitochondrial outer membrane enzyme glycerol-3-phosphate acyltransferase esterifies an acyl-group to the sn-1 position of sn-glycerol 3-phosphate to form 1-acyl-sn-glycerol 3-phosphate (lysophosphatidic acid or LPA). Third, the enzyme 1-acyl-sn-glycerol-3-phosphate acyltransferase converts LPA into phosphatidic acid (PA or 1,2-diacyl-sn-glycerol 3-phosphate) by esterifying an acyl-group to the sn-2 position of the glycerol backbone. PA is then transferred to the inner mitochondrial membrane to continue cardiolipin synthesis. Fourth, magnesium-dependent phosphatidate cytidylyltransferase catalyzes the conversion of PA into CDP-diacylglycerol. Fifth, CDP-diacylglycerol--glycerol-3-phosphate 3-phosphatidyltransferase synthesizes phosphatidylglycerophosphate (PGP). Sixth, phosphatidylglycerophosphatase and protein-tyrosine phosphatase dephosphorylates PGP to form phosphatidylglycerol (PG). Last, cardiolipin synthase catalyzes the synthesis of cardiolipin by transferring a phosphatidyl group from a second CDP-diacylglycerol to PG. It requires a divalent metal cation cofactor.

References
PMID 16678169, PMID 21173190, PMID 22409430, PMID 16460752, PMID 24549054, PMID 7772607, PMID 14702039, PMID 17974005